Pathway: Metabolic pathways - Nitrospina watsonii (part 5 of 5)
KEGG pathway nwt01100
Organism: Nitrospina watsonii (Prokaryotes > Bacteria > Nitrospinota > Nitrospina)
Derived from the reference map by orthology, which does not show that the pathway is active here.

## Further reactions
- Guanosine 3',5'-bis(diphosphate) <=> GDP. Guanosine 3',5'-bis(diphosphate) + H2O <=> GDP + Diphosphate (R00336, EC 3.1.7.2). Catalysed by GTP diphosphokinase / guanosine-3',5'-bis(diphosphate) 3'-diphosphatase: relA.
- GDP <=> GTP. GTP + Pyruvate <=> GDP + Phosphoenolpyruvate (R00430, EC 2.7.1.40). Catalysed by pyruvate kinase: pyk.
- Xanthosine 5'-phosphate <=> Xanthosine. Xanthosine 5'-phosphate + H2O <=> Xanthosine + Orthophosphate (R02719, EC 3.1.3.5). Catalysed by 5'/3'-nucleotidase: surE.
- dGTP <=> Deoxyguanosine. dGTP + H2O <=> Deoxyguanosine + Triphosphate (R01856, EC 3.1.5.1). Catalysed by dGTPase: NSPWAT_2221.
- Deoxyguanosine <=> dGMP. dGMP + H2O <=> Deoxyguanosine + Orthophosphate (R01968, EC 3.1.3.5). Catalysed by 5'/3'-nucleotidase: surE.
- Tetrahydrofolate <=> 10-Formyltetrahydrofolate. L-Methionyl-tRNA + 10-Formyltetrahydrofolate <=> Tetrahydrofolate + N-Formylmethionyl-tRNA (R03940, EC 2.1.2.9). Catalysed by methionyl-tRNA formyltransferase: fmt (NSPWAT_0307).
- Tetrahydrofolate <=> 5,10-Methenyltetrahydrofolate. 5'-Phosphoribosylglycinamide + 5,10-Methenyltetrahydrofolate + H2O <=> 5'-Phosphoribosyl-N-formylglycinamide + Tetrahydrofolate (R04326, EC 2.1.2.2). Catalysed by phosphoribosylglycinamide formyltransferase 1: purN.
- Thiosulfate <=> Sulfite. Thiosulfate + Cyanide ion <=> Sulfite + Thiocyanate (R01931, EC 2.8.1.1). Catalysed by thiosulfate sulfurtransferase: glpE (NSPWAT_1744).
- Adenylyl sulfate <=> P1,P4-Bis(5'-adenosyl)tetraphosphate. Adenylyl sulfate + ATP <=> Sulfate + P1,P4-Bis(5'-adenosyl)tetraphosphate (R01618, EC 2.7.7.53). Catalysed by ATP adenylyltransferase: NSPWAT_1161.
- AMP <=> Adenine. AMP + Diphosphate <=> Adenine + 5-Phospho-alpha-D-ribose 1-diphosphate (R00190, EC 2.4.2.7). Catalysed by adenine phosphoribosyltransferase: apt (NSPWAT_2715).
- P1,P4-Bis(5'-adenosyl)tetraphosphate <=> ADP. ADP + ATP <=> Orthophosphate + P1,P4-Bis(5'-adenosyl)tetraphosphate (R00126, EC 2.7.7.53). Catalysed by ATP adenylyltransferase: NSPWAT_1161.
- ATP <=> AMP. ATP + H2O <=> AMP + Diphosphate (R00087, EC 3.6.1.9). Catalysed by nucleoside triphosphate diphosphatase: mazG.
- dATP <=> dADP. dATP + Pyruvate <=> dADP + Phosphoenolpyruvate (R01138, EC 2.7.1.40). Catalysed by pyruvate kinase: pyk.
- dADP <=> dAMP. ATP + dAMP <=> ADP + dADP (R01547, EC 2.7.4.3). Catalysed by adenylate kinase: adk.
- dAMP <=> Deoxyadenosine. dAMP + H2O <=> Deoxyadenosine + Orthophosphate (R02088, EC 3.1.3.5). Catalysed by 5'/3'-nucleotidase: surE.
- Cob(I)yrinate a,c diamide <=> Adenosyl cobyrinate a,c diamide. Cob(I)yrinate a,c diamide + ATP <=> Adenosyl cobyrinate a,c diamide + Triphosphate (R05220, EC 2.5.1.17). Catalysed by cob(I)alamin adenosyltransferase: yvqK; cob(I)alamin adenosyltransferase: cobO.
- 1-(5'-Phosphoribosyl)-5-amino-4-imidazolecarboxamide <=> 5-Amino-4-imidazolecarboxyamide. 1-(5'-Phosphoribosyl)-5-amino-4-imidazolecarboxamide + Diphosphate <=> 5-Amino-4-imidazolecarboxyamide + 5-Phospho-alpha-D-ribose 1-diphosphate (R04378, EC 2.4.2.7). Catalysed by adenine phosphoribosyltransferase: apt.
- 2-Oxobutanoate <=> Propanoyl-CoA. 2 Oxidized ferredoxin + 2-Oxobutanoate + CoA <=> 2 Reduced ferredoxin + Propanoyl-CoA + CO2 + 2 H+ (R01199, EC 1.2.7.1). Catalysed by pyruvate ferredoxin oxidoreductase alpha subunit: porA, NSPWAT_1174; pyruvate ferredoxin oxidoreductase beta subunit: porB, forB; pyruvate ferredoxin oxidoreductase delta subunit: NSPWAT_0458; pyruvate ferredoxin oxidoreductase gamma subunit: porC, NSPWAT_1172.
- D-Fructose 1-phosphate <=> Glycerone phosphate. D-Fructose 1-phosphate <=> Glycerone phosphate + D-Glyceraldehyde (R02568, EC 4.1.2.13). Catalysed by fructose-bisphosphate aldolase, class II: NSPWAT_1584.
- beta-D-Glucose <=> beta-D-Glucose 6-phosphate. ATP + beta-D-Glucose <=> ADP + beta-D-Glucose 6-phosphate (R01600, EC 2.7.1.2). Catalysed by glucokinase: glk.
- CTP <=> CMP. CTP + H2O <=> CMP + Diphosphate (R00515, EC 3.6.1.9, 3.6.1.-). Catalysed by nucleoside triphosphate diphosphatase: mazG; nucleoside triphosphate pyrophosphatase: NSPWAT_2329.
- CMP <=> Cytidine. CMP + H2O <=> Cytidine + Orthophosphate (R00511, EC 3.1.3.5). Catalysed by 5'/3'-nucleotidase: surE.
- CDP <=> CMP. ATP + CMP <=> ADP + CDP (R00512, EC 2.7.4.25). Catalysed by CMP/dCMP kinase: cmk (NSPWAT_2778).
- dCTP <=> dUTP. dCTP + H2O <=> dUTP + Ammonia (R02325, EC 3.5.4.13). Catalysed by dCTP deaminase: NSPWAT_0056, NSPWAT_0379.
- L-Lysine <=> (3S)-3,6-Diaminohexanoate (R00461, EC 5.4.3.2). Catalysed by lysine 2,3-aminomutase: kamA (NSPWAT_2395).
- Glutaconyl-1-CoA <=> Crotonoyl-CoA. Glutaconyl-1-CoA <=> Crotonoyl-CoA + CO2 (R03028, EC 1.3.8.6, 7.2.4.5). Catalysed by carboxybiotin decarboxylase: gcdB.
- L-Serine <=> 5,10-Methylenetetrahydromethanopterin. L-Serine + 5,6,7,8-Tetrahydromethanopterin <=> 5,10-Methylenetetrahydromethanopterin + Glycine + H2O (R09099, EC 2.1.2.1). Catalysed by glycine hydroxymethyltransferase: glyA.
- Chitobiose <=> N-Acetyl-D-glucosamine. Chitobiose + H2O <=> 2 N-Acetyl-D-glucosamine (R00022, EC 3.2.1.52). Catalysed by beta-N-acetylhexosaminidase: NSPWAT_2697.
- Uroporphyrinogen I <=> Coproporphyrinogen I. Uroporphyrinogen I <=> Coproporphyrinogen I + 4 CO2 (R04972, EC 4.1.1.37). Catalysed by uroporphyrinogen decarboxylase: hemE.
- Hydroxyproline <=> L-1-Pyrroline-3-hydroxy-5-carboxylate. Hydroxyproline + NAD+ <=> L-1-Pyrroline-3-hydroxy-5-carboxylate + NADH + H+ (R03291, EC 1.5.1.2). Catalysed by pyrroline-5-carboxylate reductase: proC.
- Hydroxyproline <=> L-1-Pyrroline-3-hydroxy-5-carboxylate. Hydroxyproline + NADP+ <=> L-1-Pyrroline-3-hydroxy-5-carboxylate + NADPH + H+ (R03293, EC 1.5.1.2). Catalysed by pyrroline-5-carboxylate reductase: proC.
- alpha-D-Ribose 1-phosphate <=> D-Ribose 5-phosphate (R01057, EC 5.4.2.2). Catalysed by phosphomannomutase / phosphoglucomutase: algC.
- UMP <=> UTP. UTP + H2O <=> UMP + Diphosphate (R00662, EC 3.6.1.9, 3.6.1.-). Catalysed by nucleoside triphosphate diphosphatase: mazG; nucleoside triphosphate pyrophosphatase: NSPWAT_2329.
- UMP <=> Uridine. UMP + H2O <=> Uridine + Orthophosphate (R00963, EC 3.1.3.5). Catalysed by 5'/3'-nucleotidase: surE.
- UMP <=> Uracil. UMP + Diphosphate <=> Uracil + 5-Phospho-alpha-D-ribose 1-diphosphate (R00966, EC 2.4.2.9). Catalysed by pyrimidine operon attenuation protein / uracil phosphoribosyltransferase: pyrR (NSPWAT_1454).
- Thiamin diphosphate <=> Thiamin triphosphate. Thiamin diphosphate + ADP <=> Thiamin triphosphate + AMP (R11319, EC 2.7.4.3). Catalysed by adenylate kinase: adk.
- Inositol 1-phosphate <=> myo-Inositol. Inositol 1-phosphate + H2O <=> myo-Inositol + Orthophosphate (R01185, EC 3.1.3.25). Catalysed by myo-inositol-1(or 4)-monophosphatase: suhB.
- 2-Polyprenyl-6-methoxy-1,4-benzoquinone <=> 2-Polyprenyl-3-methyl-6-methoxy-1,4-benzoquinone. 2-Polyprenyl-6-methoxy-1,4-benzoquinone + S-Adenosyl-L-methionine <=> 2-Polyprenyl-3-methyl-6-methoxy-1,4-benzoquinone + S-Adenosyl-L-homocysteine (R08774). Catalysed by demethylmenaquinone methyltransferase / 2-methoxy-6-polyprenyl-1,4-benzoquinol methylase: ubiE.
- Links Ubiquinol and Ubiquinone. 2 Ubiquinol + Oxygen + 4 H+ <=> 2 Ubiquinone + 2 H2O + 4 H+ (R11325, EC 7.1.1.7). Catalysed by cytochrome bd ubiquinol oxidase subunit I: NSPWAT_1105.
- meso-2,6-Diaminoheptanedioate <=> UDP-N-acetylmuramoyl-L-alanyl-gamma-D-glutamyl-meso-2,6-diaminopimelate. ATP + UDP-N-acetylmuramoyl-L-alanyl-D-glutamate + meso-2,6-Diaminoheptanedioate <=> ADP + Orthophosphate + UDP-N-acetylmuramoyl-L-alanyl-gamma-D-glutamyl-meso-2,6-diaminopimelate (R02788, EC 6.3.2.13). Catalysed by UDP-N-acetylmuramoyl-L-alanyl-D-glutamate--2,6-diaminopimelate ligase: murE (NSPWAT_0841).
- UDP-N-acetylmuramoyl-L-alanyl-gamma-D-glutamyl-meso-2,6-diaminopimelate <=> UDP-N-acetylmuramoyl-L-alanyl-D-glutamyl-6-carboxy-L-lysyl-D-alanyl-D-alanine. ATP + UDP-N-acetylmuramoyl-L-alanyl-gamma-D-glutamyl-meso-2,6-diaminopimelate + D-Alanyl-D-alanine <=> ADP + Orthophosphate + UDP-N-acetylmuramoyl-L-alanyl-D-glutamyl-6-carboxy-L-lysyl-D-alanyl-D-alanine (R04617, EC 6.3.2.10). Catalysed by UDP-N-acetylmuramoyl-tripeptide--D-alanyl-D-alanine ligase: murF (NSPWAT_0840).
- UDP-N-acetylmuramoyl-L-alanyl-D-glutamyl-6-carboxy-L-lysyl-D-alanyl-D-alanine <=> Undecaprenyl-diphospho-N-acetylmuramoyl-L-alanyl-D-glutamyl-meso-2,6-diaminopimeloyl-D-alanyl-D-alanine. UDP-N-acetylmuramoyl-L-alanyl-D-glutamyl-6-carboxy-L-lysyl-D-alanyl-D-alanine + di-trans,poly-cis-Undecaprenyl phosphate <=> UMP + Undecaprenyl-diphospho-N-acetylmuramoyl-L-alanyl-D-glutamyl-meso-2,6-diaminopimeloyl-D-alanyl-D-alanine (R05630, EC 2.7.8.13). Catalysed by phospho-N-acetylmuramoyl-pentapeptide-transferase: mraY (NSPWAT_0839).
- Undecaprenyl-diphospho-N-acetylmuramoyl-L-alanyl-D-glutamyl-meso-2,6-diaminopimeloyl-D-alanyl-D-alanine <=> Undecaprenyl-diphospho-N-acetylmuramoyl-(N-acetylglucosamine)-L-alanyl-D-glutamyl-meso-2,6-diaminopimeloyl-D-alanyl-D-alanine. Undecaprenyl-diphospho-N-acetylmuramoyl-L-alanyl-D-glutamyl-meso-2,6-diaminopimeloyl-D-alanyl-D-alanine + UDP-N-acetyl-alpha-D-glucosamine <=> Undecaprenyl-diphospho-N-acetylmuramoyl-(N-acetylglucosamine)-L-alanyl-D-glutamyl-meso-2,6-diaminopimeloyl-D-alanyl-D-alanine + UDP (R05032, EC 2.4.1.227). Catalysed by UDP-N-acetylglucosamine--N-acetylmuramyl-(pentapeptide) pyrophosphoryl-undecaprenol N-acetylglucosamine transferase: murG (NSPWAT_0836).
- UDP-glucose <=> D-Glucose 1-phosphate. UDP-glucose + H2O <=> UMP + D-Glucose 1-phosphate (R00287, EC 3.6.1.9). Catalysed by nucleoside triphosphate diphosphatase: mazG.
- UDP-glucose <=> Sucrose. UDP-glucose + D-Fructose <=> UDP + Sucrose (R00806, EC 2.4.1.13). Catalysed by sucrose synthase: susA (NSPWAT_1033).
- 2,5-Dioxopentanoate <=> 2-Oxoglutarate. 2,5-Dioxopentanoate + NAD+ + H2O <=> 2-Oxoglutarate + NADH + H+ (R11768, EC 1.2.1.-). Catalysed by alpha-ketoglutaric semialdehyde dehydrogenase: aldHT (NSPWAT_2684).
- Nicotinate D-ribonucleotide <=> Nicotinate. Nicotinate D-ribonucleotide + Diphosphate + ADP + Orthophosphate <=> Nicotinate + 5-Phospho-alpha-D-ribose 1-diphosphate + ATP + H2O + H+ (R01724, EC 6.3.4.21). Catalysed by nicotinate phosphoribosyltransferase: NSPWAT_2365.
- Nicotinate D-ribonucleotide <=> Deamino-NAD+. Deamino-NAD+ + H2O <=> AMP + Nicotinate D-ribonucleotide (R03004, EC 3.6.1.9). Catalysed by nucleoside triphosphate diphosphatase: mazG.
- Nicotinate D-ribonucleotide <=> Nicotinate D-ribonucleoside. Nicotinate D-ribonucleotide + H2O <=> Nicotinate D-ribonucleoside + Orthophosphate (R03346, EC 3.1.3.5). Catalysed by 5'/3'-nucleotidase: surE.
- NAD+ <=> NADP+. ATP + NAD+ <=> ADP + NADP+ (R00104, EC 2.7.1.23). Catalysed by NAD+ kinase: nadK (NSPWAT_0485).
- NAD+ <=> NADP+. NADPH + NAD+ + H+ <=> NADP+ + NADH + H+ (R13176, EC 7.1.1.1). Catalysed by proton-translocating NAD(P)+ transhydrogenase subunit alpha: pntA (NSPWAT_2341); proton-translocating NAD(P)+ transhydrogenase subunit beta: pntB (NSPWAT_2340).
- dGDP <=> dGTP. dGTP + Pyruvate <=> dGDP + Phosphoenolpyruvate (R01858, EC 2.7.1.40). Catalysed by pyruvate kinase: pyk.
- dGDP <=> dGMP. ATP + dGMP <=> ADP + dGDP (R02090, EC 2.7.4.8). Catalysed by guanylate kinase: gmk.
- dCDP <=> dCMP. ATP + dCMP <=> ADP + dCDP (R01665, EC 2.7.4.25). Catalysed by CMP/dCMP kinase: cmk.
- L-Alanine <=> Pyruvate. L-Alanine + NAD+ + H2O <=> Pyruvate + Ammonia + NADH + H+ (R00396, EC 1.4.1.1). Catalysed by alanine dehydrogenase: ald (NSPWAT_1934).
- L-Alanine <=> D-Alanine (R00401, EC 5.1.1.1). Catalysed by alanine racemase: alr (NSPWAT_1296).
- Indole <=> L-Tryptophan. L-Serine + Indole <=> L-Tryptophan + H2O (R00674, EC 4.2.1.20). Catalysed by tryptophan synthase alpha chain: trpA; tryptophan synthase beta chain: trpB.
- O-Phospho-L-serine <=> L-Cysteine. O-Phospho-L-serine + Hydrogen sulfide <=> L-Cysteine + Orthophosphate (R07274, EC 2.5.1.47). Catalysed by cysteine synthase: cysK.
- Thiamine <=> 5-(2-Hydroxyethyl)-4-methylthiazole + 4-Amino-5-hydroxymethyl-2-methylpyrimidine. Thiamine + H2O <=> 4-Amino-5-hydroxymethyl-2-methylpyrimidine + 5-(2-Hydroxyethyl)-4-methylthiazole + H+ (R02133, EC 3.5.99.2). Catalysed by thiaminase (transcriptional activator TenA): NSPWAT_1420.
- 4-Amino-5-aminomethyl-2-methylpyrimidine <=> 4-Amino-5-hydroxymethyl-2-methylpyrimidine. 4-Amino-5-aminomethyl-2-methylpyrimidine + H2O <=> 4-Amino-5-hydroxymethyl-2-methylpyrimidine + Ammonia (R09993, EC 3.5.99.2). Catalysed by thiaminase (transcriptional activator TenA): NSPWAT_1420.
- dTTP <=> dTMP. dTTP + H2O <=> dTMP + Diphosphate (R11323, EC 3.6.1.9, 3.6.1.-). Catalysed by nucleoside triphosphate diphosphatase: mazG; nucleoside triphosphate pyrophosphatase: NSPWAT_2329.
- Thymidine <=> dTMP. dTMP + H2O <=> Thymidine + Orthophosphate (R01569, EC 3.1.3.5). Catalysed by 5'/3'-nucleotidase: surE.
- HCO3- <=> CO2. HCO3- + H+ <=> CO2 + H2O (R10092, EC 4.2.1.1). Catalysed by carbonic anhydrase: NSPWAT_2122.
- O-Acetyl-L-serine <=> S-Sulfo-L-cysteine. O-Acetyl-L-serine + Thiosulfate <=> S-Sulfo-L-cysteine + Acetate (R03132, EC 2.5.1.144). Catalysed by S-sulfo-L-cysteine synthase (O-acetyl-L-serine-dependent): cysM (NSPWAT_1887).
- Reduced FMN <=> Prenylated FMNH2. Dimethylallyl phosphate + Reduced FMN <=> Prenylated FMNH2 + Orthophosphate (R11225, EC 2.5.1.129). Catalysed by flavin prenyltransferase: ubiX.
- Methylamine <=> N-Methyl-L-glutamate. Methylamine + L-Glutamate <=> Ammonia + N-Methyl-L-glutamate (R01586, EC 2.1.1.21). Catalysed by methylamine---glutamate N-methyltransferase subunit C: NSPWAT_0256.
- Sarcosine <=> Betaine. 2 S-Adenosyl-L-methionine + Sarcosine <=> 2 S-Adenosyl-L-homocysteine + Betaine (R10061, EC 2.1.1.157). Catalysed by sarcosine/dimethylglycine N-methyltransferase: NSPWAT_0187.
- 5-Oxoproline <=> L-Glutamate. ATP + 5-Oxoproline + 2 H2O <=> ADP + Orthophosphate + L-Glutamate (R00251, EC 3.5.2.9). Catalysed by 5-oxoprolinase (ATP-hydrolysing): OPLAH (NSPWAT_1079).
- Propanoate <=> Propanoyl-CoA. ATP + Propanoate + CoA <=> AMP + Diphosphate + Propanoyl-CoA (R00925, EC 6.2.1.1). Catalysed by acetyl-CoA synthetase: acsA.
- D-Tagatose 6-phosphate <=> D-Tagatose 1,6-bisphosphate. D-Tagatose 6-phosphate + ATP <=> D-Tagatose 1,6-bisphosphate + ADP (R03236, EC 2.7.1.11). Catalysed by ATP-dependent phosphofructokinase / diphosphate-dependent phosphofructokinase: pfkA.
- myo-Inositol 4-phosphate <=> myo-Inositol. myo-Inositol 4-phosphate + H2O <=> myo-Inositol + Orthophosphate (R01186, EC 3.1.3.25). Catalysed by myo-inositol-1(or 4)-monophosphatase: suhB.
- Agmatine <=> N-Carbamoylputrescine. Agmatine + H2O <=> N-Carbamoylputrescine + Ammonia (R01416, EC 3.5.3.12). Catalysed by agmatine deiminase: NSPWAT_1563.
- N-Carbamoylputrescine <=> Putrescine. N-Carbamoylputrescine + H2O <=> Putrescine + CO2 + Ammonia (R01152, EC 3.5.1.53). Catalysed by N-carbamoylputrescine amidase: NSPWAT_1562.
- sn-Glycerol 3-phosphate <=> Glycerone phosphate. sn-Glycerol 3-phosphate + NAD+ <=> Glycerone phosphate + NADH + H+ (R00842, EC 1.1.1.94). Catalysed by glycerol-3-phosphate dehydrogenase (NAD(P)+): gpsA (NSPWAT_1521).
- sn-Glycerol 3-phosphate <=> Glycerone phosphate. sn-Glycerol 3-phosphate + NADP+ <=> Glycerone phosphate + NADPH + H+ (R00844, EC 1.1.1.94). Catalysed by glycerol-3-phosphate dehydrogenase (NAD(P)+): gpsA.
- sn-Glycerol 3-phosphate <=> 1-Acyl-sn-glycerol 3-phosphate. Acyl phosphate + sn-Glycerol 3-phosphate <=> 1-Acyl-sn-glycerol 3-phosphate + Orthophosphate (R12241, EC 2.3.1.275). Catalysed by acyl phosphate:glycerol-3-phosphate acyltransferase: plsY (NSPWAT_2102).
- D-Glucose 6-phosphate <=> D-Glucose. ATP + D-Glucose <=> ADP + D-Glucose 6-phosphate (R00299, EC 2.7.1.2). Catalysed by glucokinase: glk.
- D-Glucose 6-phosphate <=> D-Fructose 6-phosphate (R00771, EC 5.3.1.9). Catalysed by glucose-6-phosphate isomerase: pgi.
- Glutathione <=> Cys-Gly. Glutathione + H2O <=> Cys-Gly + L-Glutamate (R00494, EC 3.4.19.13). Catalysed by gamma-glutamyltranspeptidase / glutathione hydrolase: NSPWAT_1748, ggt (NSPWAT_2131).
- Cys-Gly <=> Glycine + L-Cysteine. Cys-Gly + H2O <=> L-Cysteine + Glycine (R00899, EC 3.4.11.1). Catalysed by leucyl aminopeptidase: pepA (NSPWAT_2165).
- Glutathione <=> (5-L-Glutamyl)-L-amino acid. Glutathione + L-Amino acid <=> Cys-Gly + (5-L-Glutamyl)-L-amino acid (R01262, EC 2.3.2.2). Catalysed by gamma-glutamyltranspeptidase / glutathione hydrolase: NSPWAT_1748, ggt.
- R-S-Glutathione <=> R-S-Cysteinylglycine. R-S-Glutathione + H2O <=> R-S-Cysteinylglycine + L-Glutamate (R03916, EC 2.3.2.2). Catalysed by gamma-glutamyltranspeptidase / glutathione hydrolase: NSPWAT_1748, ggt.
- R-S-Cysteinylglycine <=> S-Substituted L-cysteine. R-S-Cysteinylglycine + H2O <=> S-Substituted L-cysteine + Glycine (R04951, EC 3.4.11.1). Catalysed by leucyl aminopeptidase: pepA.
- L-Asparagine <=> L-Aspartate. ATP + L-Aspartate + L-Glutamine + H2O <=> AMP + Diphosphate + L-Asparagine + L-Glutamate (R00578, EC 6.3.5.4). Catalysed by asparagine synthase (glutamine-hydrolysing): NSPWAT_2496.
- ITP <=> IMP. ITP + H2O <=> IMP + Diphosphate (R00720, EC 3.6.1.66, 3.6.1.8). Catalysed by nucleoside triphosphate diphosphatase: mazG.
- ITP <=> IDP. ATP + IDP <=> ADP + ITP (R00722, EC 2.7.4.6). Catalysed by nucleoside-diphosphate kinase: ndk.
- Ethanol <=> Acetaldehyde. Ethanol + NADP+ <=> Acetaldehyde + NADPH + H+ (R00746, EC 1.1.1.2). Catalysed by alcohol/geraniol dehydrogenase (NADP+): ahr (NSPWAT_0258).
- Sucrose 6'-phosphate <=> UDP-glucose. UDP-glucose + D-Fructose 6-phosphate <=> UDP + Sucrose 6'-phosphate (R00766, EC 2.4.1.14). Catalysed by sucrose-phosphate synthase: sps (NSPWAT_1032).
- Cob(I)alamin <=> Cobamide coenzyme. ATP + Cob(I)alamin <=> Triphosphate + Cobamide coenzyme (R01492, EC 2.5.1.17). Catalysed by cob(I)alamin adenosyltransferase: yvqK; cob(I)alamin adenosyltransferase: cobO.
- Deoxycytidine <=> dCMP. dCMP + H2O <=> Deoxycytidine + Orthophosphate (R01664, EC 3.1.3.5). Catalysed by 5'/3'-nucleotidase: surE.
- Nicotinamide-beta-riboside <=> Nicotinamide D-ribonucleotide. Nicotinamide D-ribonucleotide + H2O <=> Nicotinamide-beta-riboside + Orthophosphate (R02323, EC 3.1.3.5). Catalysed by 5'/3'-nucleotidase: surE.
- Nicotinamide D-ribonucleotide <=> NAD+. NAD+ + H2O <=> AMP + Nicotinamide D-ribonucleotide (R00103, EC 3.6.1.9). Catalysed by nucleoside triphosphate diphosphatase: mazG.
- Deoxyuridine <=> dUMP. dUMP + H2O <=> Deoxyuridine + Orthophosphate (R02102, EC 3.1.3.5). Catalysed by 5'/3'-nucleotidase: surE.
- beta-D-Fructose 6-phosphate <=> alpha-D-Glucose 6-phosphate. alpha-D-Glucose 6-phosphate <=> beta-D-Fructose 6-phosphate (R02740, EC 5.3.1.9). Catalysed by glucose-6-phosphate isomerase: pgi.
- 3-Oxoacyl-[acyl-carrier protein] <=> (3R)-3-Hydroxyacyl-[acyl-carrier protein]. (3R)-3-Hydroxyacyl-[acyl-carrier protein] + NADP+ <=> 3-Oxoacyl-[acyl-carrier protein] + NADPH + H+ (R02767, EC 1.1.1.100). Catalysed by 3-oxoacyl-[acyl-carrier protein] reductase: fabG.
- (3R)-3-Hydroxyacyl-[acyl-carrier protein] <=> trans-2,3-Dehydroacyl-[acyl-carrier protein]. (3R)-3-Hydroxyacyl-[acyl-carrier protein] <=> trans-2,3-Dehydroacyl-[acyl-carrier protein] + H2O (R10208, EC 4.2.1.59). Catalysed by 3-hydroxyacyl-[acyl-carrier-protein] dehydratase: fabZ.
- UDP-N-acetylmuramoyl-L-alanine <=> UDP-N-acetylmuramoyl-L-alanyl-D-glutamate. ATP + UDP-N-acetylmuramoyl-L-alanine + D-Glutamate <=> ADP + Orthophosphate + UDP-N-acetylmuramoyl-L-alanyl-D-glutamate (R02783, EC 6.3.2.9). Catalysed by UDP-N-acetylmuramoylalanine--D-glutamate ligase: murD (NSPWAT_0838).
- UDP-N-acetylmuramoyl-L-alanyl-gamma-D-glutamyl-L-lysine <=> UDPMurNAc(oyl-L-Ala-D-gamma-Glu-L-Lys-D-Ala-D-Ala). ATP + UDP-N-acetylmuramoyl-L-alanyl-gamma-D-glutamyl-L-lysine + D-Alanyl-D-alanine <=> ADP + Orthophosphate + UDPMurNAc(oyl-L-Ala-D-gamma-Glu-L-Lys-D-Ala-D-Ala) (R04573, EC 6.3.2.10). Catalysed by UDP-N-acetylmuramoyl-tripeptide--D-alanyl-D-alanine ligase: murF.
- UDPMurNAc(oyl-L-Ala-D-gamma-Glu-L-Lys-D-Ala-D-Ala) <=> MurAc(oyl-L-Ala-D-gamma-Glu-L-Lys-D-Ala-D-Ala)-diphospho-undecaprenol. UDPMurNAc(oyl-L-Ala-D-gamma-Glu-L-Lys-D-Ala-D-Ala) + di-trans,poly-cis-Undecaprenyl phosphate <=> UMP + MurAc(oyl-L-Ala-D-gamma-Glu-L-Lys-D-Ala-D-Ala)-diphospho-undecaprenol (R05629, EC 2.7.8.13). Catalysed by phospho-N-acetylmuramoyl-pentapeptide-transferase: mraY.
- MurAc(oyl-L-Ala-D-gamma-Glu-L-Lys-D-Ala-D-Ala)-diphospho-undecaprenol <=> Undecaprenyl-diphospho-N-acetylmuramoyl-(N-acetylglucosamine)-L-alanyl-gamma-D-glutamyl-L-lysyl-D-alanyl-D-alanine. MurAc(oyl-L-Ala-D-gamma-Glu-L-Lys-D-Ala-D-Ala)-diphospho-undecaprenol + UDP-N-acetyl-alpha-D-glucosamine <=> Undecaprenyl-diphospho-N-acetylmuramoyl-(N-acetylglucosamine)-L-alanyl-gamma-D-glutamyl-L-lysyl-D-alanyl-D-alanine + UDP (R05662, EC 2.4.1.227). Catalysed by UDP-N-acetylglucosamine--N-acetylmuramyl-(pentapeptide) pyrophosphoryl-undecaprenol N-acetylglucosamine transferase: murG.
- Pantetheine <=> Pantetheine 4'-phosphate. ATP + Pantetheine <=> ADP + Pantetheine 4'-phosphate (R02971, EC 2.7.1.33). Catalysed by type III pantothenate kinase: coaX.
- UDP-N-acetylmuramoyl-L-alanine <=> UDP-N-acetylmuramate. ATP + UDP-N-acetylmuramate + L-Alanine <=> ADP + Orthophosphate + UDP-N-acetylmuramoyl-L-alanine (R03193, EC 6.3.2.8). Catalysed by UDP-N-acetylmuramate--alanine ligase: murC (NSPWAT_0835).
- 3'-AMP <=> Adenosine. 3'-AMP + H2O <=> Adenosine + Orthophosphate (R01562, EC 3.1.3.6). Catalysed by 5'/3'-nucleotidase: surE.
- 3'-UMP <=> Uridine. 3'-UMP + H2O <=> Uridine + Orthophosphate (R01877, EC 3.1.3.6). Catalysed by 5'/3'-nucleotidase: surE.
- Cyanate <=> Carbamate. Cyanate + H+ + HCO3- <=> CO2 + Carbamate (R03546, EC 4.2.1.104). Catalysed by cyanate lyase: cynS (NSPWAT_0047).
- Carbamate <=> Carbamoyl phosphate. ATP + Carbamate <=> ADP + Carbamoyl phosphate (R01395, EC 6.3.5.5). Catalysed by carbamoyl-phosphate synthase large subunit: carB; carbamoyl-phosphate synthase small subunit: carA.
- D-Allose 6-phosphate <=> D-Allulose 6-phosphate (R09030, EC 5.3.1.6). Catalysed by ribose 5-phosphate isomerase B: ywlF.
- L-Selenocysteine <=> L-Alanine + Hydrogen selenide. L-Selenocysteine + Reduced acceptor <=> Hydrogen selenide + L-Alanine + Acceptor (R03599, EC 4.4.1.16). Catalysed by cysteine desulfurase / selenocysteine lyase: sufS (NSPWAT_0876).
- Glutaminyl-tRNA <=> L-Glutamine. ATP + L-Glutamine + tRNA(Gln) <=> AMP + Diphosphate + Glutaminyl-tRNA (R03652, EC 6.1.1.18). Catalysed by glutaminyl-tRNA synthetase: glnS (NSPWAT_2081).
- Glutaminyl-tRNA <=> L-Glutamyl-tRNA(Gln). Glutaminyl-tRNA + L-Glutamate + Orthophosphate + ADP <=> L-Glutamyl-tRNA(Gln) + L-Glutamine + ATP + H2O (R03905, EC 6.3.5.7). Catalysed by aspartyl-tRNA(Asn)/glutamyl-tRNA(Gln) amidotransferase subunit A: gatA (NSPWAT_0932); aspartyl-tRNA(Asn)/glutamyl-tRNA(Gln) amidotransferase subunit B: gatB (NSPWAT_1024); aspartyl-tRNA(Asn)/glutamyl-tRNA(Gln) amidotransferase subunit C: gatC (NSPWAT_0933).
- 3'-CMP <=> Cytidine. 3'-CMP + H2O <=> Cytidine + Orthophosphate (R02370, EC 3.1.3.6). Catalysed by 5'/3'-nucleotidase: surE.
- 2-Aminoethylphosphonate <=> Phosphonoacetaldehyde. 2-Aminoethylphosphonate + Pyruvate <=> Phosphonoacetaldehyde + L-Alanine (R04152, EC 2.6.1.37). Catalysed by 2-aminoethylphosphonate-pyruvate transaminase: NSPWAT_0968.
- L-Selenomethionine <=> Selenomethionyl-tRNA(Met). ATP + L-Selenomethionine + tRNA(Met) <=> AMP + Diphosphate + Selenomethionyl-tRNA(Met) (R04773, EC 6.1.1.10). Catalysed by methionyl-tRNA synthetase: metG (NSPWAT_1197).
- Guanosine 3'-phosphate <=> Guanosine. Guanosine 3'-phosphate + H2O <=> Guanosine + Orthophosphate (R02148, EC 3.1.3.6). Catalysed by 5'/3'-nucleotidase: surE.
- L-Allothreonine <=> Glycine. L-Allothreonine <=> Glycine + Acetaldehyde (R06171, EC 4.1.2.48). Catalysed by threonine aldolase: ltaA.
- (S)-2-Aminobutanoate <=> 2-Oxobutanoate. (S)-2-Aminobutanoate + 2-Oxoglutarate <=> 2-Oxobutanoate + L-Glutamate (R10991, EC 2.6.1.42). Catalysed by branched-chain amino acid aminotransferase: ilvE, NSPWAT_1466.
- Acyl-[acyl-carrier protein] <=> Acyl phosphate. Acyl-[acyl-carrier protein] + Orthophosphate <=> Acyl phosphate + Acyl-carrier protein (R12240, EC 2.3.1.274). Catalysed by phosphate acyltransferase: plsX (NSPWAT_1395).
- Acyl-[acyl-carrier protein] + Malonyl-[acyl-carrier protein] <=> 3-Oxoacyl-[acyl-carrier protein] + CO2 + Acyl-carrier protein (R02768, EC 2.3.1.179). Catalysed by 3-oxoacyl-[acyl-carrier-protein] synthase II: fabF.

## Other genes on the map
- atpB (NSPWAT_1203): ATP synthase F0, subunit a [K02108]
- atpE (NSPWAT_1204): ATP synthase F0, subunit c [K02110]
- atpA (NSPWAT_1207): ATP synthase F1, alpha subunit [K02111; EC 7.1.2.2, 7.2.2.1]
- atpD (NSPWAT_1209): ATP synthase F1, beta subunit [K02112; EC 7.1.2.2, 7.2.2.1]
- atpG (NSPWAT_1208): ATP synthase F1, gamma subunit [K02115]
- NSPWAT_0842: Cell division protein FtsI (Peptidoglycan synthetase) [K03587; EC 3.4.16.4]
- NSPWAT_0739: NADH dehydrogenase [K03885; EC 1.6.5.9]
- NSPWAT_1241: Multimodular transpeptidase-transglycosylase [K05366; EC 2.4.99.28, 3.4.16.4]
- mrdA (NSPWAT_1011): Penicillin-binding protein 2 [K05515; EC 3.4.16.4]

## Modules complete in this genome
- Lysine biosynthesis, DAP aminotransferase pathway, aspartate => lysine (M00527)
- Valine/isoleucine biosynthesis, pyruvate => valine / 2-oxobutanoate => isoleucine (M00019)
- Cysteine biosynthesis, serine => cysteine (M00021)
- Ornithine biosynthesis, glutamate => ornithine (M00028)
- Adenine ribonucleotide biosynthesis, IMP => ADP,ATP (M00049)
- Guanine ribonucleotide biosynthesis, IMP => GDP,GTP (M00050)
- Pyrimidine ribonucleotide biosynthesis, UMP => UDP/UTP,CDP/CTP (M00052)
- C1-unit interconversion, prokaryotes (M00140)
- Citrate cycle, first carbon oxidation, oxaloacetate => 2-oxoglutarate (M00010)
- Glycolysis, core module involving three-carbon compounds (M00002)
- Gluconeogenesis, oxaloacetate => fructose-6P (M00003)
- PRPP biosynthesis, ribose-5P => PRPP (M00005)
- Pentose phosphate pathway, oxidative phase, glucose-6P => ribulose-5P (M00006)
- Glycolysis (Embden-Meyerhof pathway), glucose => pyruvate (M00001)
- Proline biosynthesis, glutamate => proline (M00015)
- Threonine biosynthesis, aspartate => homoserine => threonine (M00018)
- Coenzyme A biosynthesis, pantothenate => CoA (M00120)
- Assimilatory sulfate reduction, sulfate => H2S (M00176)
- Glycine cleavage system (M00621)
- Leucine biosynthesis, 2-oxoisovalerate => 2-oxoisocaproate (M00432)
- Pyruvate oxidation, pyruvate => acetyl-CoA (M00307)
- Arginine biosynthesis, ornithine => arginine (M00844)
- dTDP-L-Rha biosynthesis, Glc-1P => dTDP-L-Rha (M00793)
- Glycogen biosynthesis, glucose-1P => glycogen/starch (M00854)
- Molybdenum cofactor biosynthesis, GTP => molybdenum cofactor (M00880)
- UDP-GlcNAc biosynthesis, prokaryotes, Fru-6P => UDP-GlcNAc (M00909)
- PreQ1 biosynthesis, GTP => 7-Aminomethyl-7-deazaguanine (M00988)
- Ornithine-ammonia cycle (M00978)
- CMP-Leg5Ac7Ac biosynthesis, UDP-BacNAc4NAc => CMP-Leg5Ac7Ac (M01011)
- GDP-Man biosynthesis, Fru-6P => GDP-Man (M01000)
- GDP-6-deoxy-Tal biosynthesis, GDP-Man => GDP-6-deoxy-Tal (M01019)

## Related pathways
- Glycolysis / Gluconeogenesis; Citrate cycle (TCA cycle); Pentose phosphate pathway; Pentose and glucuronate interconversions; Fructose and mannose metabolism; Galactose metabolism; Fatty acid biosynthesis; Fatty acid degradation; Mycolic acid biosynthesis; Ubiquinone and other terpenoid-quinone biosynthesis; Oxidative phosphorylation; Arginine biosynthesis; Purine metabolism; Pyrimidine metabolism; Alanine, aspartate and glutamate metabolism; Glycine, serine and threonine metabolism; Monobactam biosynthesis; Cysteine and methionine metabolism; Valine, leucine and isoleucine degradation; Valine, leucine and isoleucine biosynthesis; Lysine biosynthesis; Lysine degradation; Arginine and proline metabolism; Carbapenem biosynthesis; Histidine metabolism; Tyrosine metabolism; Phenylalanine metabolism; Benzoate degradation; Tryptophan metabolism; Phenylalanine, tyrosine and tryptophan biosynthesis; Novobiocin biosynthesis; Phenazine biosynthesis; beta-Alanine metabolism; Taurine and hypotaurine metabolism; Phosphonate and phosphinate metabolism; Selenocompound metabolism; Cyanoamino acid metabolism; D-Amino acid metabolism; Glutathione metabolism; Starch and sucrose metabolism; Amino sugar and nucleotide sugar metabolism; Streptomycin biosynthesis; Polyketide sugar unit biosynthesis; Acarbose and validamycin biosynthesis; Lipopolysaccharide biosynthesis; O-Antigen nucleotide sugar biosynthesis; Exopolysaccharide biosynthesis; Peptidoglycan biosynthesis; Teichoic acid biosynthesis; Glycerolipid metabolism; Inositol phosphate metabolism; Glycerophospholipid metabolism; Pyruvate metabolism; Aminobenzoate degradation; Glyoxylate and dicarboxylate metabolism; Propanoate metabolism; Butanoate metabolism; C5-Branched dibasic acid metabolism; One carbon pool by folate; Methane metabolism; Carbon fixation by Calvin cycle; Other carbon fixation pathways; Thiamine metabolism; Riboflavin metabolism; Vitamin B6 metabolism; Nicotinate and nicotinamide metabolism; Pantothenate and CoA biosynthesis; Biotin metabolism; Lipoic acid metabolism; Folate biosynthesis; Porphyrin metabolism; Terpenoid backbone biosynthesis; Pinene, camphor and geraniol degradation; Sesquiterpenoid and triterpenoid biosynthesis; Nitrogen metabolism; Sulfur metabolism
